AGORA2 Streptococcus agalactiae CJB111: Arginine and proline metabolism
Organism: Streptococcus agalactiae CJB111
18 reactions and 28 genes.

1. 1-Pyrroline-4-hydroxy-2-carboxylate aminohydrolase (decyclizing), EC 3.5.4.22
   1-Pyrroline-4-hydroxy-2-carboxylate + H2O + H+ <=> 2,5-Dioxopentanoate + Ammonium  (cytosol)
   Genes: SAM_RS11555
   MetaNetX MNXR93752

2. 5-deoxyadenosine nuclosidase
   5-Deoxyadenosine + H2O => 5-deoxyribose + Adenine  (cytosol)

3. Adenosylmethionine Decarboxylase, EC 4.1.1.50
   S-Adenosyl-L-methionine + H+ => S-Adenosylmethioninamine + CO2  (cytosol)
   Rhea 15984; KEGG R00178; MetaNetX MNXR95455

4. L-Arginine:glycine amidinotransferase
   4-Aminobutanoate + L-arginine <=> 4-Guanidinobutanoate + Ornithine  (cytosol)
   Genes: SAM_RS07870 or SAM_RS12095 or SAM_RS06115 or fsa [WP_000873297.1]

5. ornithine transaminase, EC 2.6.1.13
   2-Oxoglutarate + Ornithine => L-Glutamate 5-semialdehyde + L-glutamate  (cytosol)
   MetaNetX MNXR32050

6. glutamate 5-kinase, EC 2.7.2.11
   ATP + L-glutamate => ADP + L-Glutamate 5-phosphate  (cytosol)
   Genes: 342617.4.154.peg
   MetaNetX MNXR32778

7. Arginine deiminase, EC 3.5.3.6
   L-arginine + H2O => L-citrulline + Ammonium  (cytosol)
   Genes: (WP_000194844.1 or SAM_RS07135) or (WP_000194844.1 or SAM_RS07135)
   MetaNetX MNXR81722

8. Carbamate kinase, EC 2.7.2.2
   ATP + CO2 + Ammonium <=> ADP + Carbamoyl phosphate + 2 H+  (cytosol)
   Genes: SAM_RS11105 or arcC [WP_000237847.1] or WP_001074358.1 or SAM_RS07155
   MetaNetX MNXR81878

9. N-acetylornithine carbamoyltransferase, EC 2.1.3.9
   N(2)-acetyl-L-ornithine + Carbamoyl phosphate => N-Acetyl-L-citrulline + phosphate  (cytosol)
   Genes: QOR44_RS01290 [WP_001203821.1] or SAM_RS07865 or QOR44_RS01285 [WP_000203489.1] or tkt [WP_000141866.1] or SAM_RS12355 or WP_000141743.1
   MetaNetX MNXR8742

10. Creatinine iminohydrolase
   creatinine + H2O + H+ <=> N-Methylhydantoin + Ammonium  (cytosol)
   Genes: SAM_RS11565

11. L-Erythro-4-Hydroxyglutamate:2-Oxoglutarate Aminotransferase, EC 2.6.1.1
   2-Oxoglutarate + erythro-4-hydroxy-L-glutamate(1-) => 4-hydroxy-2-oxoglutarate(2-) + L-glutamate  (cytosol)
   Genes: QOR44_RS02875 [WP_000221826.1] or SAM_RS08030
   MetaNetX MNXR33771

12. 2-dehydro-3-deoxy-phosphogluconate aldolase, EC 4.1.2.14
   4-hydroxy-2-oxoglutarate(2-) <=> glyoxylate + Pyruvate  (cytosol)
   Genes: ((SAM_RS11330 or SAM_RS04985) and (SAM_RS11330 or SAM_RS04985)) or (SAM_RS04985 or SAM_RS11330)
   MetaNetX MNXR1487

13. gamma-glutamyl-gamma aminobutyric acid dehydrogenase, EC 1.2.1.-
   gamma-glutamyl-gamma-butyraldehyde + H2O + NADP+ <=> gamma-glutamyl-gamma aminobutyric acid + 2 H+ + NADPH  (cytosol)
   Genes: WP_000542448.1 or SAM_RS12685
   MetaNetX MNXR2598

14. Gamma-glutamyl-gamma aminobutyric acid dehydrogenase, NAD, EC 1.2.1.-
   gamma-glutamyl-gamma-butyraldehyde + H2O + NAD+ <=> gamma-glutamyl-gamma aminobutyric acid + 2 H+ + NADH  (cytosol)
   Genes: SAM_RS12685 or WP_000542448.1
   MetaNetX MNXR85589

15. methylthioadenosine nucleosidase, EC 3.2.2.16
   5-Methylthioadenosine + H2O => 5-Methylthio-D-ribose + Adenine  (cytosol)
   Genes: SAM_RS08800 and SAM_RS08800
   MetaNetX MNXR3638

16. L-ProlineNADP+ 5-oxidoreductase, EC 1.5.1.2
   NADP+ + L-proline <=> 1-Pyrroline-5-carboxylate + 2 H+ + NADPH  (cytosol)
   Genes: WP_001865901.1 or SAM_RS10820
   MetaNetX MNXR7299

17. L-ProlineNAD+ 5-Oxidoreductase, EC 1.5.1.2, 1.5.99.8
   NAD+ + L-proline => 1-Pyrroline-5-carboxylate + 2 H+ + NADH  (cytosol)
   Genes: WP_001865901.1 or SAM_RS10820
   Rhea 14108; KEGG R01248; MetaNetX MNXR102303

18. Succinylarginine dihydrolase, EC 2.6.1.69
   2 H2O + 2 H+ + N2-Succinyl-L-arginine => CO2 + 2 Ammonium + N2-Succinyl-L-ornithine  (cytosol)
   Genes: WP_000194844.1 or SAM_RS07135
   MetaNetX MNXR84149

Genes: SAM_RS11555, QOR44_RS01290, SAM_RS07865, QOR44_RS01285, tkt, SAM_RS12355, WP_000141743.1, SAM_RS07870, SAM_RS12095, SAM_RS06115, fsa, WP_000194844.1, SAM_RS07135, SAM_RS11105, arcC, WP_001074358.1, SAM_RS07155, SAM_RS11565, SAM_RS11330, SAM_RS04985, QOR44_RS02875, SAM_RS08030, WP_000542448.1, SAM_RS12685, 342617.4.154.peg, SAM_RS08800, WP_001865901.1, SAM_RS10820